SN12C_Zielinski_2017_core (PhysiCelldFBA/dfba_sbml_models): Fatty acid elongation
Organism: Homo sapiens
4 reactions and 2 genes.
The model file names no subsystems; reactions are grouped by the subsystem or pathway that their identifiers have in BiGG, VMH, KEGG or MetaCyc, so a group may be only a fragment of its pathway.

1. palmitoyl-CoA desaturase (n-C16:0CoA -> n-C16:1CoA)
   H+ + NADH + O2 + Palmitoyl-CoA (n-C16:0CoA) => 2 H2O + Hexadecenoyl-CoA (n-C16:1CoA) + NAD+  (cytosol)
   Genes: SCD

2. fatty-acyl-CoA synthase (n-C18:0CoA), EC 2.3.1.86
   3 H+ + Malonyl-CoA + 2 NADPH + Palmitoyl-CoA (n-C16:0CoA) => CO2 + CoA + H2O + 2 NADP+ + Stearoyl-CoA (n-C18:0CoA)  (cytosol)
   Genes: FASN

3. stearoyl-CoA desaturase (n-C18:0CoA -> n-C18:1CoA)
   H+ + NADH + O2 + Stearoyl-CoA (n-C18:0CoA) => 2 H2O + NAD+ + Octadecenoyl-CoA (n-C18:1CoA)  (cytosol)
   Genes: SCD

4. b-ketoacyl synthetase (palmitate, n-C16:0), EC 2.3.1.41, 2.3.1.85
   Acetyl-CoA + 20 H+ + 7 Malonyl-CoA + 14 NADPH => 7 CO2 + 8 CoA + 6 H2O + Hexadecanoate (n-C16:0) + 14 NADP+  (cytosol)
   Genes: FASN